One subsystem of SRR9274575.asm1 (Gibbons-Lab/2021_microbiome_course_data), a genome-scale metabolic model of an organism or community that the file does not name: 165 reactions and 105 genes (part 2 of 2).
The model file names no subsystems; reactions are grouped by the subsystem or pathway that their identifiers have in BiGG, VMH, KEGG or MetaCyc, so a group may be only a fragment of its pathway.

83. Maltose transport via PEP:Pyr PTS
   Maltose [extracellular space] + Phosphoenolpyruvate [cytosol] -> Maltose 6'-phosphate [cytosol] + Pyruvate [cytosol]
   Genes: k141_19_137 or k141_28_49
   MetaNetX MNXR101363

84. D-Malate transport (transport mechanism unknown - evidence from biolog data)
   D-Malate [extracellular space] <-> D-Malate [cytosol]

85. Mannobiose transport via ABC transporter
   ATP [cytosol] + H2O [cytosol] + Mannobiose (beta-1,4) [extracellular space] -> ADP [cytosol] + H+ [cytosol] + Mannobiose (beta-1,4) [cytosol] + Phosphate [cytosol]
   Genes: k141_21_34 and k141_32_23 and k141_5_91
   MetaNetX MNXR101393

86. Mannotriose transport via ABC transporter
   ATP [cytosol] + H2O [cytosol] + Mannotriose (beta-1,4) [extracellular space] -> ADP [cytosol] + H+ [cytosol] + Mannotriose (beta-1,4) [cytosol] + Phosphate [cytosol]
   Genes: k141_21_34 and k141_32_23 and k141_5_91
   MetaNetX MNXR101398

87. D-mannose transport via PEP:Pyr PTS
   D-Mannose [extracellular space] + Phosphoenolpyruvate [cytosol] -> D-Mannose 6-phosphate [cytosol] + Pyruvate [cytosol]
   Genes: k141_28_49
   MetaNetX MNXR101401

88. Melibiose transport via ABC system (import)
   ATP [cytosol] + H2O [cytosol] + Melibiose [extracellular space] -> ADP [cytosol] + H+ [cytosol] + Melibiose [cytosol] + Phosphate [cytosol]
   Genes: k141_19_130
   MetaNetX MNXR138586

89. D-methionine transport via ABC system
   ATP [cytosol] + H2O [cytosol] + D-Methionine [extracellular space] -> ADP [cytosol] + H+ [cytosol] + D-Methionine [cytosol] + Phosphate [cytosol]
   Genes: k141_41_8 or (k141_28_138 and k141_41_8) or (k141_41_8 and k141_41_9) or (k141_14_32 and k141_48_82 and k141_66_32) or (k141_41_7 and k141_41_8 and k141_41_9)
   Rhea 29767, 29768; MetaNetX MNXR101472

90. L-Methionine S-oxide transport via ABC system
   ATP [cytosol] + H2O [cytosol] + L-Methionine Sulfoxide [extracellular space] -> ADP [cytosol] + H+ [cytosol] + L-Methionine Sulfoxide [cytosol] + Phosphate [cytosol]
   Genes: k141_41_9 or (k141_41_7 and k141_41_9)

91. L-Methionine R-oxide transport via ABC system
   ATP [cytosol] + H2O [cytosol] + L-methionine-R-sulfoxide [extracellular space] -> ADP [cytosol] + H+ [cytosol] + L-methionine-R-sulfoxide [cytosol] + Phosphate [cytosol]
   Genes: k141_41_9 or (k141_41_7 and k141_41_9)

92. L methionine R oxide transport via ABC system
   ATP [cytosol] + H2O [cytosol] + L methionine R oxide [extracellular space] -> ADP [cytosol] + H+ [cytosol] + L methionine R oxide [cytosol] + Phosphate [cytosol]
   Genes: k141_41_8 or (k141_14_32 and k141_48_82 and k141_66_32)
   MetaNetX MNXR101487

93. L methionine S oxide transport via ABC system
   ATP [cytosol] + H2O [cytosol] + L Methionine S oxide [extracellular space] -> ADP [cytosol] + H+ [cytosol] + L Methionine S oxide [cytosol] + Phosphate [cytosol]
   Genes: k141_41_8 or (k141_14_32 and k141_48_82 and k141_66_32)
   MetaNetX MNXR101482

94. L-methionine transport via ABC system
   ATP [cytosol] + H2O [cytosol] + L-Methionine [extracellular space] -> ADP [cytosol] + H+ [cytosol] + L-Methionine [cytosol] + Phosphate [cytosol]
   Genes: k141_14_32 or k141_21_24 or k141_41_8 or k141_41_9 or k141_48_82 or k141_66_33 or (k141_41_8 and k141_41_9) or (k141_14_32 and k141_48_82 and k141_66_32) or (k141_41_7 and k141_41_8 and k141_41_9)
   Rhea 29779, 29780; MetaNetX MNXR101489

95. D-Mannitol 1-phosphate transport (transport mechanism unknown - evidence from biolog data)
   D-Mannitol 1-phosphate [extracellular space] <-> D-Mannitol 1-phosphate [cytosol]

96. Mannitol transport via PEP:Pyr PTS
   D-Mannitol [extracellular space] + Phosphoenolpyruvate [cytosol] -> D-Mannitol 1-phosphate [cytosol] + Pyruvate [cytosol]
   Genes: k141_28_49
   MetaNetX MNXR101677

97. Methanesulfonate transport via ABC system
   ATP [cytosol] + H2O [cytosol] + Methanesulfonate [extracellular space] -> ADP [cytosol] + H+ [cytosol] + Methanesulfonate [cytosol] + Phosphate [cytosol]
   Genes: k141_28_153
   MetaNetX MNXR101741

98. Nickel transport via ABC system, EC 3.6.3.24
   ATP [cytosol] + H2O [cytosol] + Nickel [extracellular space] -> ADP [cytosol] + H+ [cytosol] + Nickel [cytosol] + Phosphate [cytosol]
   Genes: k141_41_8 or k141_5_49 or (k141_5_49 and k141_5_90)
   Rhea 15557, 15558; MetaNetX MNXR101959

99. OXAt_1
   Oxalate [extracellular space] <-> Oxalate [cytosol]

100. L phenylalanine reversible transport via proton symport
   H+ [extracellular space] + L-Phenylalanine [extracellular space] -> H+ [cytosol] + L-Phenylalanine [cytosol]
   Genes: k141_16_36 or (k141_16_40 and k141_33_10)
   Rhea 28923, 28924; MetaNetX MNXR102635

101. Phosphate transport via ABC system, EC 3.6.3.27
   ATP [cytosol] + H2O [cytosol] + Phosphate [extracellular space] -> ADP [cytosol] + H+ [cytosol] + 2 Phosphate [cytosol]
   Genes: k141_28_137 or k141_28_138 or k141_28_139 or (k141_28_137 and k141_28_139) or (k141_28_138 and k141_28_139) or (k141_28_136 and k141_28_138 and k141_28_139) or (k141_28_137 and k141_28_138 and k141_28_139) or (k141_28_136 and k141_28_137 and k141_28_138 and k141_28_139)
   Rhea 24440, 24441; MetaNetX MNXR102870

102. Propanoyl phosphate transport (transport mechanism unknown - evidence from biolog data)
   Propanoyl phosphate [extracellular space] <-> Propanoyl phosphate [cytosol]

103. Diphosphate transport in via ABC system
   ATP [cytosol] + H2O [cytosol] + Diphosphate [extracellular space] -> ADP [cytosol] + H+ [cytosol] + Phosphate [cytosol] + Diphosphate [cytosol]
   Genes: k141_28_139
   MetaNetX MNXR103111

104. Diphosphate transporter,
   H+ [extracellular space] + Diphosphate [extracellular space] -> H+ [cytosol] + Diphosphate [cytosol]
   Genes: k141_41_65

105. Tripeptide Opp3 transport
   ATP [cytosol] + H2O [cytosol] + Proline-histidine-glutamine tripeptide [extracellular space] -> ADP [cytosol] + H+ [cytosol] + Phosphate [cytosol] + Proline-histidine-glutamine tripeptide [cytosol]
   Genes: k141_5_51 and k141_5_89 and k141_5_91

106. L-proline transport via ABC system
   ATP [cytosol] + H2O [cytosol] + L-Proline [extracellular space] -> ADP [cytosol] + H+ [cytosol] + Phosphate [cytosol] + L-Proline [cytosol]
   Genes: k141_14_32 or k141_21_24 or k141_41_70 or k141_48_14 or k141_48_82 or k141_66_33
   Rhea 29815, 29816; MetaNetX MNXR103210

107. Putrescine transport via ABC system, EC 3.6.3.31
   ATP [cytosol] + H2O [cytosol] + Putrescine [extracellular space] -> ADP [cytosol] + H+ [cytosol] + Phosphate [cytosol] + Putrescine [cytosol]
   Genes: k141_10_19 or k141_28_100 or k141_48_14 or (k141_28_100 and k141_28_37)
   Rhea 29995, 29996; MetaNetX MNXR103338

108. Agmatine/putrescine antiporter (periplasm)
   Agmatine [periplasm] + Putrescine [cytosol] <-> Agmatine [cytosol] + Putrescine [periplasm]
   Genes: k141_16_40
   MetaNetX MNXR95553

109. Riboflavin transport in via proton symport
   H+ [extracellular space] + Riboflavin C17H20N4O6 [extracellular space] -> H+ [cytosol] + Riboflavin C17H20N4O6 [cytosol]
   Genes: k141_68_7
   MetaNetX MNXR104030

110. L-Rhamnose transport (transport mechanism unknown - evidence from biolog data)
   L-Rhamnose [extracellular space] <-> L-Rhamnose [cytosol]

111. L-rhamnose transport (ATP-dependent)
   ATP [cytosol] + H2O [cytosol] + L-Rhamnose [extracellular space] -> ADP [cytosol] + H+ [cytosol] + Phosphate [cytosol] + L-Rhamnose [cytosol]
   Genes: k141_5_48 and k141_5_51 and k141_5_91
   MetaNetX MNXR104040

112. Tripeptide transport
   ATP [cytosol] + H2O [cytosol] + Serine-glutamine-glycine tripeptide [extracellular space] -> ADP [cytosol] + H+ [cytosol] + Phosphate [cytosol] + Serine-glutamine-glycine tripeptide [cytosol]
   Genes: k141_5_51 and k141_5_89 and k141_5_91

113. L-serine transport via ABC system (periplasm)
   ATP [cytosol] + H2O [cytosol] + L-Serine [periplasm] -> ADP [cytosol] + H+ [cytosol] + Phosphate [cytosol] + L-Serine [cytosol]
   Genes: k141_19_44 and k141_19_45 and k141_19_46 and k141_19_47
   MetaNetX MNXR104351

114. L serine reversible transport via proton symport
   H+ [extracellular space] + L-Serine [extracellular space] -> H+ [cytosol] + L-Serine [cytosol]
   Genes: k141_16_36 or k141_16_40
   Rhea 28887, 28888; MetaNetX MNXR104352

115. SKMt2
   H+ [extracellular space] + Shikimate [extracellular space] -> H+ [cytosol] + Shikimate [cytosol]
   Genes: k141_52_59
   Rhea 28971, 28972; MetaNetX MNXR104393

116. Siderophore Mediated Iron Acquisition: Staphyloferrin A transport via ABC
   ATP [cytosol] + H2O [cytosol] + Iron bound extracellular staphyloferrin B [extracellular space] -> ADP [cytosol] + Fe2+ [cytosol] + H+ [cytosol] + Phosphate [cytosol] + Staphyloferrin B [cytosol]
   Genes: k141_26_19

117. STFRNBt
   Staphyloferrin B [cytosol] -> Staphyloferrin B [extracellular space]

118. Siderophore Mediated Iron Acquisition: Staphyloferrin B transport via ABC
   ATP [cytosol] + H2O [cytosol] + Iron bound extracellular staphyloferrin A [extracellular space] -> ADP [cytosol] + Fe2+ [cytosol] + H+ [cytosol] + Phosphate [cytosol] + Staphyloferrin A [cytosol]
   Genes: k141_26_19

119. Siderophore Mediated Iron Acquisition: Staphyloferrin A export
   ATP [cytosol] + H2O [cytosol] + Staphyloferrin A [cytosol] -> ADP [cytosol] + H+ [cytosol] + Phosphate [cytosol] + Staphyloferrin A [extracellular space]
   Genes: k141_26_19

120. Spermidine transport via ABC system, EC 3.6.3.31
   ATP [cytosol] + H2O [cytosol] + Spermidine [extracellular space] -> ADP [cytosol] + H+ [cytosol] + Phosphate [cytosol] + Spermidine [cytosol]
   Genes: k141_10_19 or k141_28_100 or k141_28_37 or k141_48_14
   Rhea 29999, 30000; MetaNetX MNXR104494

121. Sucrose ABC transporter (periplasm)
   ATP [cytosol] + H2O [cytosol] + Sucrose [periplasm] -> ADP [cytosol] + H+ [cytosol] + Phosphate [cytosol] + Sucrose [cytosol]
   Genes: k141_28_113 and k141_28_37 and k141_62_6
   MetaNetX MNXR104639

122. Sucrose transport via PEP:Pyr PTS
   Phosphoenolpyruvate [cytosol] + Sucrose [extracellular space] -> Pyruvate [cytosol] + Sucrose 6-phosphate [cytosol]
   Genes: k141_19_137 or k141_28_49 or (k141_19_137 and k141_28_49)
   MetaNetX MNXR104643

123. Sulfate transport via ABC system, EC 3.6.3.25
   ATP [cytosol] + H2O [cytosol] + Sulfate [extracellular space] -> ADP [cytosol] + H+ [cytosol] + Phosphate [cytosol] + Sulfate [cytosol]
   Genes: k141_26_156 or k141_28_100 or (k141_19_63 and k141_28_100)
   Rhea 10192, 10193; MetaNetX MNXR104655

124. Sulfur diffusion
   Sulfur [extracellular space] <-> Sulfur [cytosol]
   Genes: none (spontaneous)
   MetaNetX MNXR138845

125. Tartrate/succinate antiporter
   Succinate [cytosol] + L-tartrate [extracellular space] <-> Succinate [extracellular space] + L-tartrate [cytosol]
   Rhea 29259, 29260; MetaNetX MNXR104723

126. Taurine transport via ABC system, EC 3.6.3.36
   ATP [cytosol] + H2O [cytosol] + Taurine [extracellular space] -> ADP [cytosol] + H+ [cytosol] + Phosphate [cytosol] + Taurine [cytosol]
   Genes: k141_28_153 or k141_39_32
   Rhea 14613, 14614; MetaNetX MNXR104732

127. Thiamine transport via ABC system
   ATP [cytosol] + H2O [cytosol] + Thiamin [extracellular space] -> ADP [cytosol] + H+ [cytosol] + Phosphate [cytosol] + Thiamin [cytosol]
   Genes: k141_26_95
   MetaNetX MNXR138862

128. L threonine reversible transport via proton symport
   H+ [extracellular space] + L-Threonine [extracellular space] -> H+ [cytosol] + L-Threonine [cytosol]
   Genes: k141_16_36
   Rhea 28883, 28884; MetaNetX MNXR104850

129. Trehalose  transport via ABC system
   ATP [cytosol] + H2O [cytosol] + Trehalose [extracellular space] -> ADP [cytosol] + H+ [cytosol] + Phosphate [cytosol] + Trehalose [cytosol]
   Genes: k141_19_130 or (k141_28_36 and k141_62_6)
   MetaNetX MNXR104930

130. Trehalose transport via PEP:Pyr PTS, EC 2.7.1.69
   Phosphoenolpyruvate [cytosol] + Trehalose [extracellular space] -> Pyruvate [cytosol] + Alpha,alpha'-Trehalose 6-phosphate [cytosol]
   Genes: k141_28_49
   MetaNetX MNXR104931

131. L tryptophan reversible transport via proton symport
   H+ [extracellular space] + L-Tryptophan [extracellular space] -> H+ [cytosol] + L-Tryptophan [cytosol]
   Genes: k141_16_36 or k141_16_40
   Rhea 28879, 28880; MetaNetX MNXR104950

132. Thiosulfate transport via ABC system, EC 3.6.3.25
   ATP [cytosol] + H2O [cytosol] + Thiosulfate [extracellular space] -> ADP [cytosol] + H+ [cytosol] + Phosphate [cytosol] + Thiosulfate [cytosol]
   Genes: k141_26_156
   Rhea 29871, 29872; MetaNetX MNXR104964

133. L tyrosine reversible transport via proton symport
   H+ [extracellular space] + L-Tyrosine [extracellular space] -> H+ [cytosol] + L-Tyrosine [cytosol]
   Genes: k141_16_36 or k141_16_40
   Rhea 28875, 28876; MetaNetX MNXR105003

134. Urate permease
   H+ [extracellular space] + Urate [extracellular space] -> H+ [cytosol] + Urate [cytosol]
   Genes: k141_41_80
   MetaNetX MNXR105146

135. Uracil transport in via proton symport
   H+ [extracellular space] + Uracil [extracellular space] -> H+ [cytosol] + Uracil [cytosol]
   Genes: k141_41_59
   Rhea 29239, 29240; MetaNetX MNXR105148

136. L-valine transport via ABC system
   ATP [cytosol] + H2O [cytosol] + L-Valine [extracellular space] -> ADP [cytosol] + H+ [cytosol] + Phosphate [cytosol] + L-Valine [cytosol]
   Genes: k141_14_32 or k141_21_24 or k141_48_82 or k141_66_33 or (k141_19_44 and k141_19_45 and k141_19_46 and k141_19_47)
   Rhea 29803, 29804; MetaNetX MNXR105187

137. L valine reversible transport via proton symport
   H+ [extracellular space] + L-Valine [extracellular space] -> H+ [cytosol] + L-Valine [cytosol]
   Genes: k141_19_101 or k141_26_172 or k141_39_8 or (k141_19_101 and k141_19_102)
   MetaNetX MNXR105188

138. Xanthine transport in via proton symport
   H+ [extracellular space] + Xanthine [extracellular space] -> H+ [cytosol] + Xanthine [cytosol]
   Genes: k141_41_80
   Rhea 29663, 29664; MetaNetX MNXR105227

139. Xylotriose ABC transport
   ATP [cytosol] + H2O [cytosol] + Xylotriose [extracellular space] -> ADP [cytosol] + H+ [cytosol] + Phosphate [cytosol] + Xylotriose [cytosol]
   MetaNetX MNXR105250

140. Oligo-xylan ABC transport
   ATP [cytosol] + H2O [cytosol] + Xylan (4 backbone units, 1 glcur side chain) [extracellular space] -> ADP [cytosol] + H+ [cytosol] + Phosphate [cytosol] + Xylan (4 backbone units, 1 glcur side chain) [cytosol]
   Genes: k141_5_51 and k141_5_91
   MetaNetX MNXR105251

141. Xylobiose ABC transport
   ATP [cytosol] + H2O [cytosol] + Xylobiose [extracellular space] -> ADP [cytosol] + H+ [cytosol] + Phosphate [cytosol] + Xylobiose [cytosol]
   MetaNetX MNXR105252

142. D-xylose transport via ABC system
   ATP [cytosol] + H2O [cytosol] + D-Xylose [extracellular space] -> ADP [cytosol] + H+ [cytosol] + Phosphate [cytosol] + D-Xylose [cytosol]
   Genes: (k141_19_75 and k141_48_95) or (k141_5_51 and k141_5_91)
   Rhea 29899, 29900; MetaNetX MNXR105268

143. D-xylose transport in via proton symport
   H+ [extracellular space] + D-Xylose [extracellular space] -> H+ [cytosol] + D-Xylose [cytosol]
   Genes: k141_10_15 or k141_19_138 or k141_5_31
   Rhea 28959, 28960; MetaNetX MNXR105271

144. Facilitated diffusion
   Folate [extracellular space] -> Folate [cytosol]
   Genes: k141_68_7
   MetaNetX MNXR105408

145. Acetoin transport via ABC system
   R Acetoin [extracellular space] + ATP [cytosol] + H2O [cytosol] -> R Acetoin [cytosol] + ADP [cytosol] + H+ [cytosol] + Phosphate [cytosol]
   Genes: k141_41_33 or (k141_26_154 and k141_26_156 and k141_26_63)
   MetaNetX MNXR95424

146. Acetoin efflux  via ABC system
   R Acetoin [cytosol] + ATP [cytosol] + H2O [cytosol] -> R Acetoin [extracellular space] + ADP [cytosol] + H+ [cytosol] + Phosphate [cytosol]
   Genes: k141_26_154 and k141_26_156 and k141_26_63
   MetaNetX MNXR95425

147. Cadminum transport out via antiport
   Cadmium [cytosol] + H+ [extracellular space] + Potassium [extracellular space] -> Cadmium [extracellular space] + H+ [cytosol] + Potassium [cytosol]
   Genes: k141_2_18
   MetaNetX MNXR96498

148. Potassium transport via uniport (facilitated diffusion)
   Potassium [extracellular space] <-> Potassium [cytosol]
   Genes: k141_62_15
   Rhea 29463, 29464; MetaNetX MNXR100950

149. Ammonium transport out via K+ antiport
   Potassium [cytosol] + Ammonium [extracellular space] -> Potassium [extracellular space] + Ammonium [cytosol]
   Genes: k141_28_25
   MetaNetX MNXR101952

150. Zinc transport out via antiport
   H+ [extracellular space] + Potassium [extracellular space] + Zinc [cytosol] -> H+ [cytosol] + Potassium [cytosol] + Zinc [extracellular space]
   Genes: k141_2_18
   MetaNetX MNXR105279

151. Zinc transport via ABC system, EC 3.6.3.5
   ATP [cytosol] + H2O [cytosol] + Zinc [extracellular space] -> ADP [cytosol] + H+ [cytosol] + Phosphate [cytosol] + Zinc [cytosol]
   Genes: k141_21_30 or k141_26_20 or k141_26_63 or k141_28_51 or k141_39_32
   Rhea 29795, 29796; MetaNetX MNXR105281

152. Cobalt (Co+2) transport via diffusion (extracellular to cytoplasm)
   Co2+ [cytosol] <-> Co2+ [extracellular space]
   Genes: k141_38_33
   Rhea 28578, 28579; MetaNetX MNXR96821

153. Cobalt transport via ABC system
   ATP [cytosol] + Co2+ [extracellular space] + H2O [cytosol] -> ADP [cytosol] + Co2+ [cytosol] + H+ [cytosol] + Phosphate [cytosol]
   Genes: k141_26_95 or k141_39_28 or k141_48_14 or k141_68_7
   Rhea 32779, 32780; MetaNetX MNXR96862

154. Copper transport via ABC system, EC 3.6.3.4
   ATP [cytosol] + Copper [extracellular space] + H2O [cytosol] -> ADP [cytosol] + Copper [cytosol] + H+ [cytosol] + Phosphate [cytosol]
   Genes: k141_28_51
   Rhea 10376, 10377; MetaNetX MNXR96952

155. Copper export via ATPase, EC 3.6.3.4
   ATP [cytosol] + Copper [cytosol] + H2O [cytosol] -> ADP [cytosol] + Copper [extracellular space] + H+ [cytosol] + Phosphate [cytosol]
   Genes: k141_28_51
   Rhea 10376, 10377; MetaNetX MNXR96950

156. Magnesium transport via ABC system, EC 3.6.3.2
   ATP [cytosol] + H2O [cytosol] + Magnesium [extracellular space] -> ADP [cytosol] + H+ [cytosol] + Magnesium [cytosol] + Phosphate [cytosol]
   Genes: k141_38_33
   Rhea 10260, 10261; MetaNetX MNXR101505

157. Magnesium transport in/out via permease (no H+)
   Magnesium [cytosol] <-> Magnesium [extracellular space]
   Genes: k141_38_33
   Rhea 29827, 29828; MetaNetX MNXR101507

158. Manganese transport via ABC system, EC 3.6.3.35
   ATP [cytosol] + H2O [cytosol] + Manganese [extracellular space] -> ADP [cytosol] + H+ [cytosol] + Manganese [cytosol] + Phosphate [cytosol]
   Genes: k141_26_20 or k141_26_63 or k141_39_20
   Rhea 17365, 17366; MetaNetX MNXR101680

159. T0034b, EC 3.6.3.35
   ATP [cytosol] + H2O [cytosol] + Manganese [cytosol] -> ADP [cytosol] + H+ [cytosol] + Manganese [extracellular space] + Phosphate [cytosol]
   Genes: k141_26_20

160. Manganese transport in via proton symport
   H+ [extracellular space] + Manganese [extracellular space] -> H+ [cytosol] + Manganese [cytosol]
   Genes: k141_10_5
   Rhea 29007, 29008; MetaNetX MNXR101681

161. Mn2t
   2 H+ [extracellular space] + Manganese [cytosol] -> 2 H+ [cytosol] + Manganese [extracellular space]
   Genes: k141_10_5

162. Molybdate transport via ABC system, EC 3.6.3.29
   ATP [cytosol] + H2O [cytosol] + Molybdate [extracellular space] -> ADP [cytosol] + H+ [cytosol] + Molybdate [cytosol] + Phosphate [cytosol]
   Genes: k141_14_4 or k141_48_14
   Rhea 22020, 22021; MetaNetX MNXR101689

163. T06232b, EC 3.6.3.29
   ATP [cytosol] + H2O [cytosol] + Molybdate [cytosol] -> ADP [cytosol] + H+ [cytosol] + Molybdate [extracellular space] + Phosphate [cytosol]
   Genes: k141_14_4

164. D-ribose transport via ABC system, EC 3.6.3.17
   ATP [cytosol] + H2O [cytosol] + D-Ribose [extracellular space] -> ADP [cytosol] + H+ [cytosol] + Phosphate [cytosol] + D-Ribose [cytosol]
   Genes: (k141_10_12 and k141_28_36) or (k141_19_76 and k141_48_96) or (k141_19_76 and k141_48_97) or (k141_28_36 and k141_62_6) or (k141_19_76 and k141_48_94 and k141_48_96) or (k141_19_76 and k141_48_94 and k141_48_97) or (k141_48_94 and k141_48_95 and k141_48_97) or (k141_10_14 and k141_19_63 and k141_5_32 and k141_62_6)
   Rhea 29903, 29904; MetaNetX MNXR104034

165. D ribose transport out via ABC system
   ATP [cytosol] + H2O [cytosol] + D-Ribose [cytosol] -> ADP [cytosol] + H+ [cytosol] + Phosphate [cytosol] + D-Ribose [extracellular space]
   Genes: k141_19_76 and k141_48_94 and k141_48_97
   Rhea 29903, 29904; MetaNetX MNXR104035

Subsystem: Transport